AGORA2 Escherichia coli DEC15A: Vitamin A metabolism
Organism: Escherichia coli DEC15A
6 reactions and 11 genes.

- NAD+ + All-trans-Retinol <-> H+ + NADH + All-trans-Retinal in the cytosol. Retinol Dehydrogenase (All-Trans) (EC 1.1.1.1, 1.1.1.105), encoded by BC78_RS16645 or WP_001443420.1 or BC78_RS00560 or BC78_RS15495 or WP_000737352.1 or BC78_RS22230 or BC78_RS02545.
- H2O + NAD+ + All-trans-Retinal -> 2 H+ + NADH + all-trans-retinoate in the cytosol. Retinal Dehydrogenase (EC 1.2.1.36), encoded by BC78_RS16010.
- All-trans-Retinol <-> 11-cis-retinol in the cytosol. Retinol Isomerase (11-Cis) (EC 5.2.1.7), encoded by WP_001216325.1.
- Palmitoyl-CoA (n-C16:0CoA) + 11-cis-retinol <-> 11-Cis-Retinyl-Palmitate + CoA in the cytosol. Long-Chain-Alcohol O-Fatty-Acyltransferase (EC 2.3.1.75, 2.3.1.76, 2.3.1.135), encoded by BC78_RS10735 or WP_000086722.1.
- Acyl coenzyme A + All-trans-Retinol <-> Retinyl Ester + CoA + H+ in the cytosol. Acyl-CoA:retinol O-acyltransferase, encoded by BC78_RS10735 or WP_000086722.1.
- 9-cis-Retinal + H2O + NAD+ <-> 9-cis-retinoate + 2 H+ + NADH in the cytosol. retinal:NAD+ oxidoreductase, encoded by BC78_RS16010.

Genes: BC78_RS10735, WP_000086722.1, BC78_RS16010, BC78_RS16645, WP_001443420.1, BC78_RS00560, BC78_RS15495, WP_000737352.1, BC78_RS22230, BC78_RS02545, WP_001216325.1